Biosynthesis of amino acids - Mycobacterium lepraemurium
KEGG pathway mlp01230
Organism: Mycobacterium lepraemurium (Prokaryotes > Bacteria > Actinomycetota > Mycobacterium)
Projected from a reference pathway through KEGG orthologs, so not all of it need apply to this organism.
Class: Pathway map

This map presents a modular architecture of the biosynthesis pathways of twenty amino acids, which may be viewed as consisting of the core part and its extensions. The core part is the KEGG module for conversion of three-carbon compounds from glyceraldehyde-3P to pyruvate, together with the pathways around serine and glycine. This KEGG module is the most conserved one in the KEGG MODULE database and is found in almost all the completely sequenced genomes. The extensions are the pathways containing the reaction modules RM001, RM033, RM032, and RM002 for biosynthesis of branched-chain amino acids (left) and basic amino acids (bottom), and the pathways for biosynthesis of histidine and aromatic amino acids (top right). It is interesting to note that the so-called essential amino acids that cannot be synthesized in human and other organisms generally appear in these extensions. Furthermore, the bottom extension of basic amino acids appears to be most divergent containing multiple pathways for lysine biosynthesis and multiple gene sets for arginine biosynthesis.

Valine/isoleucine biosynthesis, pyruvate => valine / 2-oxobutanoate => isoleucine (module M00019, complete in this genome)
(1) Pyruvate => (S)-2-Acetolactate. (S)-2-Acetolactate + CO2 <=> 2 Pyruvate (R00226, EC 2.2.1.6). Catalysed by acetolactate synthase I/II/III large subunit: MLM_0447, MLM_3060; acetolactate synthase I/III small subunit: MLM_3059.
(2) (S)-2-Acetolactate <=> 3-Hydroxy-3-methyl-2-oxobutanoic acid (R05071, EC 1.1.1.86). Catalysed by ketol-acid reductoisomerase: MLM_3058.
(3) 3-Hydroxy-3-methyl-2-oxobutanoic acid => (R)-2,3-Dihydroxy-3-methylbutanoate. (R)-2,3-Dihydroxy-3-methylbutanoate + NADP+ <=> 3-Hydroxy-3-methyl-2-oxobutanoic acid + NADPH + H+ (R04440, EC 1.1.1.86). Catalysed by ketol-acid reductoisomerase: MLM_3058.
  Alternative to steps 2-3: (S)-2-Acetolactate => (R)-2,3-Dihydroxy-3-methylbutanoate. (R)-2,3-Dihydroxy-3-methylbutanoate + NADP+ <=> (S)-2-Acetolactate + NADPH + H+ (R04439, EC 1.1.1.86). Catalysed by ketol-acid reductoisomerase: MLM_3058.
(4) (R)-2,3-Dihydroxy-3-methylbutanoate => 3-Methyl-2-oxobutanoic acid. (R)-2,3-Dihydroxy-3-methylbutanoate <=> 3-Methyl-2-oxobutanoic acid + H2O (R04441, EC 4.2.1.9). Catalysed by dihydroxy-acid dehydratase: MLM_0393.
(5) 3-Methyl-2-oxobutanoic acid <=> L-Valine. L-Valine + 2-Oxoglutarate <=> 3-Methyl-2-oxobutanoic acid + L-Glutamate (R01214, EC 2.6.1.42). Catalysed by branched-chain amino acid aminotransferase: MLM_1970.
(6) New starting compound: 2-Oxobutanoate => (S)-2-Aceto-2-hydroxybutanoate. Pyruvate + 2-Oxobutanoate <=> (S)-2-Aceto-2-hydroxybutanoate + CO2 (R08648, EC 2.2.1.6). Catalysed by acetolactate synthase I/II/III large subunit: MLM_0447, MLM_3060; acetolactate synthase I/III small subunit: MLM_3059.
(7) (S)-2-Aceto-2-hydroxybutanoate <=> (R)-3-Hydroxy-3-methyl-2-oxopentanoate (R05069, EC 1.1.1.86). Catalysed by ketol-acid reductoisomerase: MLM_3058.
(8) (R)-3-Hydroxy-3-methyl-2-oxopentanoate => (R)-2,3-Dihydroxy-3-methylpentanoate. (R)-2,3-Dihydroxy-3-methylpentanoate + NADP+ <=> (R)-3-Hydroxy-3-methyl-2-oxopentanoate + NADPH + H+ (R05068, EC 1.1.1.86). Catalysed by ketol-acid reductoisomerase: MLM_3058.
(9) (R)-2,3-Dihydroxy-3-methylpentanoate => (S)-3-Methyl-2-oxopentanoic acid. (R)-2,3-Dihydroxy-3-methylpentanoate <=> (S)-3-Methyl-2-oxopentanoic acid + H2O (R05070, EC 4.2.1.9). Catalysed by dihydroxy-acid dehydratase: MLM_0393.
(10) (S)-3-Methyl-2-oxopentanoic acid <=> L-Isoleucine. L-Isoleucine + 2-Oxoglutarate <=> (S)-3-Methyl-2-oxopentanoic acid + L-Glutamate (R02199, EC 2.6.1.42). Catalysed by branched-chain amino acid aminotransferase: MLM_1970.

Lysine biosynthesis, succinyl-DAP pathway, aspartate => lysine (module M00016, complete in this genome)
(1) L-Aspartate => 4-Phospho-L-aspartate. ATP + L-Aspartate <=> ADP + 4-Phospho-L-aspartate (R00480, EC 2.7.2.4). Catalysed by aspartate kinase: MLM_0605.
(2) 4-Phospho-L-aspartate => L-Aspartate 4-semialdehyde. L-Aspartate 4-semialdehyde + Orthophosphate + NADP+ <=> 4-Phospho-L-aspartate + NADPH + H+ (R02291, EC 1.2.1.11). Catalysed by aspartate-semialdehyde dehydrogenase: MLM_0606.
(3) L-Aspartate 4-semialdehyde => (2S,4S)-4-Hydroxy-2,3,4,5-tetrahydrodipicolinate. L-Aspartate 4-semialdehyde + Pyruvate <=> (2S,4S)-4-Hydroxy-2,3,4,5-tetrahydrodipicolinate + H2O (R10147, EC 4.3.3.7). Catalysed by 4-hydroxy-tetrahydrodipicolinate synthase: MLM_1472, MLM_1648.
(4) (2S,4S)-4-Hydroxy-2,3,4,5-tetrahydrodipicolinate => 2,3,4,5-Tetrahydrodipicolinate. 2,3,4,5-Tetrahydrodipicolinate + NAD+ + H2O <=> (2S,4S)-4-Hydroxy-2,3,4,5-tetrahydrodipicolinate + NADH + H+ (R04198, EC 1.17.1.8). Catalysed by 4-hydroxy-tetrahydrodipicolinate reductase: MLM_1441. Alternatively: 2,3,4,5-Tetrahydrodipicolinate + NADP+ + H2O <=> (2S,4S)-4-Hydroxy-2,3,4,5-tetrahydrodipicolinate + NADPH + H+ (R04199, EC 1.17.1.8). Catalysed by 4-hydroxy-tetrahydrodipicolinate reductase: MLM_1441.
(5) 2,3,4,5-Tetrahydrodipicolinate => N-Succinyl-2-L-amino-6-oxoheptanedioate. Succinyl-CoA + 2,3,4,5-Tetrahydrodipicolinate + H2O <=> CoA + N-Succinyl-2-L-amino-6-oxoheptanedioate (R04365, EC 2.3.1.117). Catalysed by 2,3,4,5-tetrahydropyridine-2,6-dicarboxylate N-succinyltransferase: MLM_1263.
(6) N-Succinyl-2-L-amino-6-oxoheptanedioate => N-Succinyl-LL-2,6-diaminoheptanedioate. N-Succinyl-LL-2,6-diaminoheptanedioate + 2-Oxoglutarate <=> N-Succinyl-2-L-amino-6-oxoheptanedioate + L-Glutamate (R04475, EC 2.6.1.17). Catalysed by acetylornithine/N-succinyldiaminopimelate aminotransferase: MLM_2485.
(7) N-Succinyl-LL-2,6-diaminoheptanedioate => LL-2,6-Diaminoheptanedioate. N-Succinyl-LL-2,6-diaminoheptanedioate + H2O <=> Succinate + LL-2,6-Diaminoheptanedioate (R02734, EC 3.5.1.18). Catalysed by succinyl-diaminopimelate desuccinylase: MLM_1267.
(8) LL-2,6-Diaminoheptanedioate <=> meso-2,6-Diaminoheptanedioate (R02735, EC 5.1.1.7). Catalysed by diaminopimelate epimerase: MLM_1499.
(9) meso-2,6-Diaminoheptanedioate => L-Lysine. meso-2,6-Diaminoheptanedioate <=> L-Lysine + CO2 (R00451, EC 4.1.1.20). Catalysed by diaminopimelate decarboxylase: MLM_1382.

Methionine biosynthesis, aspartate => homoserine => methionine (module M00017, complete in this genome)
(1) L-Aspartate => 4-Phospho-L-aspartate. Reaction R00480 (MLM_0605), as in step 1 of module M00016.
(2) 4-Phospho-L-aspartate => L-Aspartate 4-semialdehyde. Reaction R02291 (MLM_0606), as in step 2 of module M00016.
(3) L-Aspartate 4-semialdehyde => L-Homoserine. L-Homoserine + NAD+ <=> L-Aspartate 4-semialdehyde + NADH + H+ (R01773, EC 1.1.1.3). Catalysed by homoserine dehydrogenase: MLM_1383. Alternatively: L-Homoserine + NADP+ <=> L-Aspartate 4-semialdehyde + NADPH + H+ (R01775, EC 1.1.1.3). Catalysed by homoserine dehydrogenase: MLM_1383.
(4) L-Homoserine => O-Succinyl-L-homoserine. Succinyl-CoA + L-Homoserine <=> CoA + O-Succinyl-L-homoserine (R01777, EC 2.3.1.46). Catalysed by homoserine O-acetyltransferase/O-succinyltransferase: MLM_3476.
(5) O-Succinyl-L-homoserine => L-Cystathionine. O-Succinyl-L-homoserine + L-Cysteine <=> L-Cystathionine + Succinate (R03260, EC 2.5.1.48). Catalysed by cystathionine gamma-synthase: MLM_1150.
(6) From the product of step 3: L-Homoserine => O-Phospho-L-homoserine. ATP + L-Homoserine <=> ADP + O-Phospho-L-homoserine (R01771, EC 2.7.1.39). Catalysed by homoserine kinase: MLM_1385.
(7) O-Phospho-L-homoserine => L-Cystathionine. Reaction R13363. No gene is listed for this step.
(8) L-Cystathionine => L-Homocysteine. L-Cystathionine + H2O <=> L-Homocysteine + Ammonia + Pyruvate (R01286, EC 4.4.1.13). Catalysed by cysteine-S-conjugate beta-lyase: MLM_1872.
(9) L-Homocysteine => L-Methionine. 5-Methyltetrahydropteroyltri-L-glutamate + L-Homocysteine <=> Tetrahydropteroyltri-L-glutamate + L-Methionine (R04405, EC 2.1.1.14). Catalysed by 5-methyltetrahydropteroyltriglutamate--homocysteine methyltransferase: MLM_1200.

Histidine biosynthesis, PRPP => histidine (module M00026, complete in this genome)
(1) 5-Phospho-alpha-D-ribose 1-diphosphate => 1-(5-Phospho-D-ribosyl)-ATP. 1-(5-Phospho-D-ribosyl)-ATP + Diphosphate <=> ATP + 5-Phospho-alpha-D-ribose 1-diphosphate (R01071, EC 2.4.2.17). Catalysed by ATP phosphoribosyltransferase: MLM_2202.
(2) 1-(5-Phospho-D-ribosyl)-ATP => Phosphoribosyl-AMP. 1-(5-Phospho-D-ribosyl)-ATP + H2O <=> Phosphoribosyl-AMP + Diphosphate (R04035, EC 3.6.1.31). Catalysed by phosphoribosyl-ATP pyrophosphohydrolase: MLM_2203.
(3) Phosphoribosyl-AMP => 5-(5-Phospho-D-ribosylaminoformimino)-1-(5-phosphoribosyl)-imidazole-4-carboxamide. Phosphoribosyl-AMP + H2O <=> 5-(5-Phospho-D-ribosylaminoformimino)-1-(5-phosphoribosyl)-imidazole-4-carboxamide (R04037, EC 3.5.4.19). Catalysed by phosphoribosyl-AMP cyclohydrolase: MLM_2546.
(4) 5-(5-Phospho-D-ribosylaminoformimino)-1-(5-phosphoribosyl)-imidazole-4-carboxamide <=> N-(5'-Phospho-D-1'-ribulosylformimino)-5-amino-1-(5''-phospho-D-ribosyl)-4-imidazolecarboxamide (R04640, EC 5.3.1.16). Catalysed by phosphoribosyl isomerase A: MLM_2549.
(5) N-(5'-Phospho-D-1'-ribulosylformimino)-5-amino-1-(5''-phospho-D-ribosyl)-4-imidazolecarboxamide => D-erythro-1-(Imidazol-4-yl)glycerol 3-phosphate. N-(5'-Phospho-D-1'-ribulosylformimino)-5-amino-1-(5''-phospho-D-ribosyl)-4-imidazolecarboxamide + L-Glutamine <=> D-erythro-1-(Imidazol-4-yl)glycerol 3-phosphate + 1-(5'-Phosphoribosyl)-5-amino-4-imidazolecarboxamide + L-Glutamate (R04558, EC 4.3.2.10). Catalysed by imidazole glycerol-phosphate synthase subunit HisF: MLM_2547; imidazole glycerol-phosphate synthase subunit HisH: MLM_2550.
(6) D-erythro-1-(Imidazol-4-yl)glycerol 3-phosphate => 3-(Imidazol-4-yl)-2-oxopropyl phosphate. D-erythro-1-(Imidazol-4-yl)glycerol 3-phosphate <=> 3-(Imidazol-4-yl)-2-oxopropyl phosphate + H2O (R03457, EC 4.2.1.19). Catalysed by imidazoleglycerol-phosphate dehydratase: MLM_2551.
(7) 3-(Imidazol-4-yl)-2-oxopropyl phosphate => L-Histidinol phosphate. L-Histidinol phosphate + 2-Oxoglutarate <=> 3-(Imidazol-4-yl)-2-oxopropyl phosphate + L-Glutamate (R03243, EC 2.6.1.9). Catalysed by histidinol-phosphate aminotransferase: MLM_1936, MLM_2552, MLM_4001.
(8) L-Histidinol phosphate => L-Histidinol. L-Histidinol phosphate + H2O <=> L-Histidinol + Orthophosphate (R03013, EC 3.1.3.15). Catalysed by histidinol-phosphatase: MLM_3218.
(9) L-Histidinol => L-Histidinal. L-Histidinol + NAD+ <=> L-Histidinal + NADH + H+ (R03012, EC 1.1.1.23). Catalysed by histidinol dehydrogenase: MLM_2553.
(10) L-Histidinal => L-Histidine. L-Histidinal + H2O + NAD+ <=> L-Histidine + NADH + H+ (R01163, EC 1.1.1.23). Catalysed by histidinol dehydrogenase: MLM_2553.

Glycolysis, core module involving three-carbon compounds (module M00002, complete in this genome)
(1) Glycerone phosphate <=> D-Glyceraldehyde 3-phosphate. D-Glyceraldehyde 3-phosphate <=> Glycerone phosphate (R01015, EC 5.3.1.1). Catalysed by triosephosphate isomerase (TIM): MLM_1741.
(2) D-Glyceraldehyde 3-phosphate <=> 3-Phospho-D-glyceroyl phosphate. D-Glyceraldehyde 3-phosphate + Orthophosphate + NAD+ <=> 3-Phospho-D-glyceroyl phosphate + NADH + H+ (R01061, EC 1.2.1.12). Catalysed by glyceraldehyde 3-phosphate dehydrogenase (phosphorylating): MLM_1739.
(3) 3-Phospho-D-glyceroyl phosphate <=> 3-Phospho-D-glycerate. ATP + 3-Phospho-D-glycerate <=> ADP + 3-Phospho-D-glyceroyl phosphate (R01512, EC 2.7.2.3). Catalysed by phosphoglycerate kinase: MLM_1740.
(4) 3-Phospho-D-glycerate <=> 2-Phospho-D-glycerate. 2-Phospho-D-glycerate <=> 3-Phospho-D-glycerate (R01518, EC 5.4.2.11). Catalysed by 2,3-bisphosphoglycerate-dependent phosphoglycerate mutase: MLM_3827.
(5) 2-Phospho-D-glycerate <=> Phosphoenolpyruvate. 2-Phospho-D-glycerate <=> Phosphoenolpyruvate + H2O (R00658, EC 4.2.1.11). Catalysed by enolase 1/2/3: MLM_1111.
(6) Phosphoenolpyruvate => Pyruvate. ATP + Pyruvate <=> ADP + Phosphoenolpyruvate (R00200, EC 2.7.1.40). Catalysed by pyruvate kinase: MLM_2537.

Ornithine biosynthesis, glutamate => ornithine (module M00028, complete in this genome)
(1) L-Glutamate => N-Acetyl-L-glutamate. Acetyl-CoA + L-Glutamate <=> CoA + N-Acetyl-L-glutamate (R00259, EC 2.3.1.1). Catalysed by glutamate N-acetyltransferase / amino-acid N-acetyltransferase: MLM_2487; N-acetylglutamate synthase: MLM_3891.
(2) N-Acetyl-L-glutamate => N-Acetyl-L-glutamate 5-phosphate. ATP + N-Acetyl-L-glutamate <=> ADP + N-Acetyl-L-glutamate 5-phosphate (R02649, EC 2.7.2.8). Catalysed by acetylglutamate kinase: MLM_2486.
(3) N-Acetyl-L-glutamate 5-phosphate => N-Acetyl-L-glutamate 5-semialdehyde. N-Acetyl-L-glutamate 5-semialdehyde + Orthophosphate + NADP+ <=> N-Acetyl-L-glutamate 5-phosphate + NADPH + H+ (R03443, EC 1.2.1.38). Catalysed by N-acetyl-gamma-glutamyl-phosphate reductase: MLM_2488.
(4) N-Acetyl-L-glutamate 5-semialdehyde => N-Acetylornithine. N-Acetylornithine + 2-Oxoglutarate <=> N-Acetyl-L-glutamate 5-semialdehyde + L-Glutamate (R02283, EC 2.6.1.11). Catalysed by acetylornithine/N-succinyldiaminopimelate aminotransferase: MLM_2485.
(5) N-Acetylornithine => L-Ornithine. N-Acetylornithine + L-Glutamate <=> L-Ornithine + N-Acetyl-L-glutamate (R02282, EC 2.3.1.35). Catalysed by glutamate N-acetyltransferase / amino-acid N-acetyltransferase: MLM_2487.

Pentose phosphate pathway, non-oxidative phase, fructose-6P => ribose-5P (module M00007, complete in this genome)
(1) D-Fructose 6-phosphate + D-Glyceraldehyde 3-phosphate <=> D-Erythrose 4-phosphate + D-Xylulose 5-phosphate (R01067, EC 2.2.1.1). Catalysed by transketolase: MLM_1749.
(2) D-Erythrose 4-phosphate + D-Fructose 6-phosphate <=> Sedoheptulose 7-phosphate + D-Glyceraldehyde 3-phosphate. Sedoheptulose 7-phosphate + D-Glyceraldehyde 3-phosphate <=> D-Erythrose 4-phosphate + D-Fructose 6-phosphate (R08575, EC 2.2.1.2). Catalysed by transaldolase: MLM_1748.
(3) Sedoheptulose 7-phosphate + D-Glyceraldehyde 3-phosphate <=> D-Ribose 5-phosphate + D-Xylulose 5-phosphate (R01641, EC 2.2.1.1). Catalysed by transketolase: MLM_1749.
(4) D-Xylulose 5-phosphate <=> D-Ribulose 5-phosphate. D-Ribulose 5-phosphate <=> D-Xylulose 5-phosphate (R01529, EC 5.1.3.1). Catalysed by ribulose-phosphate 3-epimerase: MLM_1716.
(5) D-Ribulose 5-phosphate <=> D-Ribose 5-phosphate. D-Ribose 5-phosphate <=> D-Ribulose 5-phosphate (R01056, EC 5.3.1.6). Catalysed by ribose 5-phosphate isomerase B: MLM_2804.

Serine biosynthesis, glycerate-3P => serine (module M00020, complete in this genome)
(1) 3-Phospho-D-glycerate <=> 3-Phosphonooxypyruvate. 3-Phospho-D-glycerate + NAD+ <=> 3-Phosphonooxypyruvate + NADH + H+ (R01513, EC 1.1.1.95). Catalysed by D-3-phosphoglycerate dehydrogenase / 2-oxoglutarate reductase: MLM_3055.
(2) 3-Phosphonooxypyruvate <=> O-Phospho-L-serine. O-Phospho-L-serine + 2-Oxoglutarate <=> 3-Phosphonooxypyruvate + L-Glutamate (R04173, EC 2.6.1.52). Catalysed by phosphoserine aminotransferase: MLM_0966.
(3) O-Phospho-L-serine => L-Serine. O-Phospho-L-serine + H2O <=> L-Serine + Orthophosphate (R00582, EC 3.1.3.3). Catalysed by phosphoserine phosphatase: MLM_3130.

Citrate cycle, first carbon oxidation, oxaloacetate => 2-oxoglutarate (module M00010, complete in this genome)
(1) Oxaloacetate + Acetyl-CoA => Citrate. Citrate + CoA <=> Acetyl-CoA + H2O + Oxaloacetate (R00351, EC 2.3.3.1, 2.3.3.5). Catalysed by citrate synthase: MLM_0970; 2-methylcitrate synthase: MLM_0570.
(2) Citrate => Isocitrate. Citrate <=> cis-Aconitate + H2O (R01325, EC 4.2.1.3). Catalysed by aconitate hydratase A / 2-methylisocitrate dehydratase: MLM_1772. Then: Isocitrate <=> cis-Aconitate + H2O (R01900, EC 4.2.1.3). Catalysed by aconitate hydratase A / 2-methylisocitrate dehydratase: MLM_1772. Alternatively: Citrate <=> Isocitrate (R01324, EC 4.2.1.3). Catalysed by aconitate hydratase A / 2-methylisocitrate dehydratase: MLM_1772.
(3) Isocitrate => 2-Oxoglutarate. Isocitrate + NADP+ <=> Oxalosuccinate + NADPH + H+ (R01899, EC 1.1.1.42). Catalysed by isocitrate dehydrogenase: MLM_3471, MLM_3473. Then: Oxalosuccinate <=> 2-Oxoglutarate + CO2 (R00268, EC 1.1.1.42). Catalysed by isocitrate dehydrogenase: MLM_3471, MLM_3473. Alternatively: Isocitrate + NADP+ <=> 2-Oxoglutarate + CO2 + NADPH + H+ (R00267, EC 1.1.1.42). Catalysed by isocitrate dehydrogenase: MLM_3471, MLM_3473.

Proline biosynthesis, glutamate => proline (module M00015, complete in this genome)
(1) L-Glutamate => L-Glutamyl 5-phosphate. ATP + L-Glutamate <=> ADP + L-Glutamyl 5-phosphate (R00239, EC 2.7.2.11). Catalysed by glutamate 5-kinase: MLM_2782.
(2) L-Glutamyl 5-phosphate => L-Glutamate 5-semialdehyde. L-Glutamate 5-semialdehyde + Orthophosphate + NADP+ <=> L-Glutamyl 5-phosphate + NADPH + H+ (R03313, EC 1.2.1.41). Catalysed by glutamate-5-semialdehyde dehydrogenase: MLM_2765.
(3) L-Glutamate 5-semialdehyde => (S)-1-Pyrroline-5-carboxylate. L-Glutamate 5-semialdehyde <=> (S)-1-Pyrroline-5-carboxylate + H2O (R03314). Non-enzymatic.
(4) (S)-1-Pyrroline-5-carboxylate => L-Proline. L-Proline + NADP+ <=> (S)-1-Pyrroline-5-carboxylate + NADPH + H+ (R01251, EC 1.5.1.2). Catalysed by pyrroline-5-carboxylate reductase: MLM_3817.

Arginine biosynthesis, ornithine => arginine (module M00844, complete in this genome)
(1) Carbamoyl phosphate + L-Ornithine => L-Citrulline. Carbamoyl phosphate + L-Ornithine <=> Orthophosphate + L-Citrulline (R01398, EC 2.1.3.3). Catalysed by ornithine carbamoyltransferase: MLM_2484.
(2) L-Citrulline + L-Aspartate => N-(L-Arginino)succinate. ATP + L-Citrulline + L-Aspartate <=> AMP + Diphosphate + N-(L-Arginino)succinate (R01954, EC 6.3.4.5). Catalysed by argininosuccinate synthase: MLM_2482.
(3) N-(L-Arginino)succinate => L-Arginine + Fumarate. N-(L-Arginino)succinate <=> Fumarate + L-Arginine (R01086, EC 4.3.2.1). Catalysed by argininosuccinate lyase: MLM_2481.

Cysteine biosynthesis, serine => cysteine (module M00021, complete in this genome)
(1) L-Serine => O-Acetyl-L-serine. L-Serine + Acetyl-CoA <=> O-Acetyl-L-serine + CoA (R00586, EC 2.3.1.30). Catalysed by serine O-acetyltransferase: MLM_2642.
(2) O-Acetyl-L-serine + Hydrogen sulfide => L-Cysteine. O-Acetyl-L-serine + Hydrogen sulfide <=> L-Cysteine + Acetate (R00897, EC 2.5.1.47). Catalysed by cysteine synthase: MLM_0625.

Shikimate pathway, phosphoenolpyruvate + erythrose-4P => chorismate (module M00022, partly present)
(1) Phosphoenolpyruvate + D-Erythrose 4-phosphate => 2-Dehydro-3-deoxy-D-arabino-heptonate 7-phosphate. Phosphoenolpyruvate + D-Erythrose 4-phosphate + H2O <=> 2-Dehydro-3-deoxy-D-arabino-heptonate 7-phosphate + Orthophosphate (R01826, EC 2.5.1.54). Catalysed by 3-deoxy-7-phosphoheptulonate synthase: MLM_2005, MLM_2685.
(2) 2-Dehydro-3-deoxy-D-arabino-heptonate 7-phosphate => 3-Dehydroquinate. 2-Dehydro-3-deoxy-D-arabino-heptonate 7-phosphate <=> 3-Dehydroquinate + Orthophosphate (R03083, EC 4.2.3.4). Catalysed by 3-dehydroquinate synthase: MLM_1679.
(3) 3-Dehydroquinate => 3-Dehydroshikimate. 3-Dehydroquinate <=> 3-Dehydroshikimate + H2O (R03084, EC 4.2.1.10). Catalysed by 3-dehydroquinate dehydratase II: MLM_1680.
(4) 3-Dehydroshikimate => Shikimate. Reaction R02413. No gene is listed for this step.
(5) Shikimate => Shikimate 3-phosphate. ATP + Shikimate <=> ADP + Shikimate 3-phosphate (R02412, EC 2.7.1.71). Catalysed by shikimate kinase: MLM_1678.
(6) Shikimate 3-phosphate => 5-O-(1-Carboxyvinyl)-3-phosphoshikimate. Phosphoenolpyruvate + Shikimate 3-phosphate <=> Orthophosphate + 5-O-(1-Carboxyvinyl)-3-phosphoshikimate (R03460, EC 2.5.1.19). Catalysed by 3-phosphoshikimate 1-carboxyvinyltransferase: MLM_3342A.
(7) 5-O-(1-Carboxyvinyl)-3-phosphoshikimate => Chorismate. 5-O-(1-Carboxyvinyl)-3-phosphoshikimate <=> Chorismate + Orthophosphate (R01714, EC 4.2.3.5). Catalysed by chorismate synthase: MLM_1677.

Tryptophan biosynthesis, chorismate => tryptophan (module M00023, partly present)
(1) Chorismate => Anthranilate. Chorismate + Ammonia <=> Anthranilate + Pyruvate + H2O (R00985, EC 4.1.3.27). Catalysed by anthranilate synthase component I: MLM_2543. Alternatively: Chorismate + L-Glutamine <=> Anthranilate + Pyruvate + L-Glutamate (R00986, EC 4.1.3.27). Catalysed by anthranilate synthase component I: MLM_2543.
(2) Anthranilate => N-(5-Phospho-D-ribosyl)anthranilate. N-(5-Phospho-D-ribosyl)anthranilate + Diphosphate <=> Anthranilate + 5-Phospho-alpha-D-ribose 1-diphosphate (R01073, EC 2.4.2.18). Catalysed by anthranilate phosphoribosyltransferase: MLM_1990A.
(3) N-(5-Phospho-D-ribosyl)anthranilate <=> 1-(2-Carboxyphenylamino)-1-deoxy-D-ribulose 5-phosphate (R03509, EC 5.3.1.24). Catalysed by phosphoribosyl isomerase A: MLM_2549.
(4) 1-(2-Carboxyphenylamino)-1-deoxy-D-ribulose 5-phosphate => Indoleglycerol phosphate. 1-(2-Carboxyphenylamino)-1-deoxy-D-ribulose 5-phosphate <=> Indoleglycerol phosphate + CO2 + H2O (R03508, EC 4.1.1.48). Catalysed by indole-3-glycerol phosphate synthase: MLM_2541.
(5) Indoleglycerol phosphate => L-Tryptophan. L-Serine + Indoleglycerol phosphate <=> L-Tryptophan + D-Glyceraldehyde 3-phosphate + H2O (R02722, EC 4.2.1.20). Catalysed by tryptophan synthase alpha chain: MLM_2539; tryptophan synthase beta chain: MLM_2540.

Phenylalanine biosynthesis, chorismate => phenylpyruvate => phenylalanine (module M00024, partly present)
(1) Chorismate <=> Prephenate (R01715, EC 5.4.99.5). Catalysed by chorismate mutase: MLM_1020.
(2) Prephenate => Phenylpyruvate. Prephenate <=> Phenylpyruvate + H2O + CO2 (R01373, EC 4.2.1.51). Catalysed by prephenate dehydratase: MLM_0131.
(3) Phenylpyruvate => L-Phenylalanine. L-Phenylalanine + 2-Oxoglutarate <=> Phenylpyruvate + L-Glutamate (R00694, EC 2.6.1.9). Catalysed by histidinol-phosphate aminotransferase: MLM_1936, MLM_2552, MLM_4001.

Tyrosine biosynthesis, chorismate => HPP => tyrosine (module M00025, partly present)
(1) Chorismate => Prephenate. Reaction R01715 (MLM_1020), as in step 1 of module M00024.
(2) Prephenate => 3-(4-Hydroxyphenyl)pyruvate. Prephenate + NAD+ <=> 3-(4-Hydroxyphenyl)pyruvate + CO2 + NADH + H+ (R01728, EC 1.3.1.12). Catalysed by prephenate dehydrogenase: MLM_0553.
(3) 3-(4-Hydroxyphenyl)pyruvate => L-Tyrosine. L-Tyrosine + 2-Oxoglutarate <=> 3-(4-Hydroxyphenyl)pyruvate + L-Glutamate (R00734, EC 2.6.1.9). Catalysed by histidinol-phosphate aminotransferase: MLM_1936, MLM_2552, MLM_4001.

Isoleucine biosynthesis, pyruvate => 2-oxobutanoate (module M00535, partly present)
(1) Pyruvate => (R)-2-Methylmalate. Reaction R07399. No gene is listed for this step.
(2) (R)-2-Methylmalate => 2-Methylmaleate. (R)-2-Methylmalate <=> 2-Methylmaleate + H2O (R03896, EC 4.2.1.35). Catalysed by 3-isopropylmalate/(R)-2-methylmalate dehydratase large subunit: MLM_3048; 3-isopropylmalate/(R)-2-methylmalate dehydratase small subunit: MLM_3047.
(3) 2-Methylmaleate => D-erythro-3-Methylmalate. 2-Methylmaleate + H2O <=> D-erythro-3-Methylmalate (R03898, EC 4.2.1.35). Catalysed by 3-isopropylmalate/(R)-2-methylmalate dehydratase large subunit: MLM_3048; 3-isopropylmalate/(R)-2-methylmalate dehydratase small subunit: MLM_3047.
(4) D-erythro-3-Methylmalate => 2-Oxobutanoate. 2-Oxobutanoate + CO2 + NADH + H+ <=> D-erythro-3-Methylmalate + NAD+ (R00994, EC 1.1.1.85). Catalysed by 3-isopropylmalate dehydrogenase: MLM_3054.

Further reactions
  L-Threonine => 2-Oxobutanoate. L-Threonine <=> 2-Oxobutanoate + Ammonia (R00996, EC 4.3.1.19). Catalysed by threonine dehydratase: MLM_2582.
  L-Methionine => S-Adenosyl-L-methionine. Orthophosphate + Diphosphate + S-Adenosyl-L-methionine <=> ATP + L-Methionine + H2O (R00177, EC 2.5.1.6). Catalysed by S-adenosylmethionine synthetase: MLM_1707.
  O-Phospho-L-homoserine => L-Threonine. O-Phospho-L-homoserine + H2O <=> L-Threonine + Orthophosphate (R01466, EC 4.2.3.1). Catalysed by threonine synthase: MLM_1384.
  D-Fructose 6-phosphate <=> D-Fructose 1,6-bisphosphate. ATP + D-Fructose 6-phosphate <=> ADP + D-Fructose 1,6-bisphosphate (R00756, EC 2.7.1.11). Catalysed by ATP-dependent phosphofructokinase / diphosphate-dependent phosphofructokinase: MLM_3067.
  D-Fructose 1,6-bisphosphate <=> D-Glyceraldehyde 3-phosphate. D-Fructose 1,6-bisphosphate <=> Glycerone phosphate + D-Glyceraldehyde 3-phosphate (R01068, EC 4.1.2.13). Catalysed by fructose-bisphosphate aldolase, class I: MLM_0204.
  L-Arogenate => L-Phenylalanine. L-Arogenate <=> L-Phenylalanine + H2O + CO2 (R00691, EC 4.2.1.51). Catalysed by prephenate dehydratase: MLM_0131.
  L-Serine + L-Homocysteine => L-Cystathionine. L-Serine + L-Homocysteine <=> L-Cystathionine + H2O (R01290, EC 4.2.1.22). Catalysed by cystathionine beta-synthase: MLM_1148.
  D-Ribose 5-phosphate => 5-Phospho-alpha-D-ribose 1-diphosphate. ATP + D-Ribose 5-phosphate <=> AMP + 5-Phospho-alpha-D-ribose 1-diphosphate (R01049, EC 2.7.6.1). Catalysed by ribose-phosphate pyrophosphokinase: MLM_1104.
  Pyruvate => Oxaloacetate. ATP + Pyruvate + HCO3- <=> ADP + Orthophosphate + Oxaloacetate (R00344, EC 6.4.1.1). Catalysed by pyruvate carboxylase: MLM_0569.
  3-Methyl-2-oxobutanoic acid => alpha-Isopropylmalate. alpha-Isopropylmalate + CoA <=> Acetyl-CoA + 3-Methyl-2-oxobutanoic acid + H2O (R01213, EC 2.3.3.13). Catalysed by 2-isopropylmalate synthase: MLM_0603.
  alpha-Isopropylmalate => (2R,3S)-3-Isopropylmalate. (2R,3S)-3-Isopropylmalate <=> alpha-Isopropylmalate (R10170, EC 4.2.1.33). Catalysed by 3-isopropylmalate/(R)-2-methylmalate dehydratase large subunit: MLM_3048; 3-isopropylmalate/(R)-2-methylmalate dehydratase small subunit: MLM_3047.
  (2R,3S)-3-Isopropylmalate => 4-Methyl-2-oxopentanoate. (2R,3S)-3-Isopropylmalate + NAD+ <=> 4-Methyl-2-oxopentanoate + CO2 + NADH + H+ (R10052, EC 1.1.1.85). Catalysed by 3-isopropylmalate dehydrogenase: MLM_3054.
  L-Aspartate => L-Asparagine. ATP + L-Aspartate + L-Glutamine + H2O <=> AMP + Diphosphate + L-Asparagine + L-Glutamate (R00578, EC 6.3.5.4). Catalysed by asparagine synthase (glutamine-hydrolysing): MLM_1979.
  L-Glutamate => L-Glutamine. ATP + L-Glutamate + Ammonia <=> ADP + Orthophosphate + L-Glutamine (R00253, EC 6.3.1.2). Catalysed by glutamine synthetase: MLM_1953, MLM_1957.
  L-Glutamine => L-Glutamate. 2 L-Glutamate + NADP+ <=> L-Glutamine + 2-Oxoglutarate + NADPH + H+ (R00114, EC 1.4.1.13). Catalysed by glutamate synthase (NADPH) large chain: MLM_0112; glutamate synthase (NADPH) small chain: MLM_0113.
  Glycine <=> L-Serine. 5,10-Methylenetetrahydrofolate + Glycine + H2O <=> Tetrahydrofolate + L-Serine (R00945, EC 2.1.2.1). Catalysed by glycine hydroxymethyltransferase: MLM_1163.
  L-Serine => Pyruvate. L-Serine <=> Pyruvate + Ammonia (R00220, EC 4.3.1.19). Catalysed by threonine dehydratase: MLM_2582.
  2-Oxoglutarate <=> L-Glutamate. L-Alanine + 2-Oxoglutarate <=> Pyruvate + L-Glutamate (R00258, EC 2.6.1.2). Catalysed by alanine-synthesizing transaminase: MLM_3980.
  (S)-1-Pyrroline-5-carboxylate => L-Proline. L-Proline + NAD+ <=> (S)-1-Pyrroline-5-carboxylate + NADH + H+ (R01248, EC 1.5.1.2). Catalysed by pyrroline-5-carboxylate reductase: MLM_3817.
  O-Phospho-L-serine => L-Cysteine. O-Phospho-L-serine + Hydrogen sulfide <=> L-Cysteine + Orthophosphate (R07274, EC 2.5.1.47). Catalysed by cysteine synthase: MLM_0625.
  L-Histidinol => L-Histidine. L-Histidinol + 2 NAD+ + H2O <=> L-Histidine + 2 NADH + 2 H+ (R01158, EC 1.1.1.23). Catalysed by histidinol dehydrogenase: MLM_2553.
  L-Leucine <=> 4-Methyl-2-oxopentanoate. L-Leucine + 2-Oxoglutarate <=> 4-Methyl-2-oxopentanoate + L-Glutamate (R01090, EC 2.6.1.42). Catalysed by branched-chain amino acid aminotransferase: MLM_1970.

Modules complete in this genome
  Valine/isoleucine biosynthesis, pyruvate => valine / 2-oxobutanoate => isoleucine (M00019)
  Serine biosynthesis, glycerate-3P => serine (M00020)
  Cysteine biosynthesis, serine => cysteine (M00021)
  Histidine biosynthesis, PRPP => histidine (M00026)
  Ornithine biosynthesis, glutamate => ornithine (M00028)
  Citrate cycle, first carbon oxidation, oxaloacetate => 2-oxoglutarate (M00010)
  Glycolysis, core module involving three-carbon compounds (M00002)
  PRPP biosynthesis, ribose-5P => PRPP (M00005)
  Pentose phosphate pathway, non-oxidative phase, fructose-6P => ribose-5P (M00007)
  Proline biosynthesis, glutamate => proline (M00015)
  Lysine biosynthesis, succinyl-DAP pathway, aspartate => lysine (M00016)
  Methionine biosynthesis, aspartate => homoserine => methionine (M00017)
  Threonine biosynthesis, aspartate => homoserine => threonine (M00018)
  Isoleucine biosynthesis, threonine => 2-oxobutanoate => isoleucine (M00570)
  Leucine biosynthesis, 2-oxoisovalerate => 2-oxoisocaproate (M00432)
  Arginine biosynthesis, ornithine => arginine (M00844)
